Lactobacillus casei 32G (Tjmoutinho/Lactobacillus): Glutathione metabolism
Organism: Lacticaseibacillus casei 32G
5 reactions and 7 genes.
The model file names no subsystems; reactions are grouped by the subsystem or pathway that their identifiers have in BiGG, VMH, KEGG or MetaCyc, so a group may be only a fragment of its pathway.

1. L-cysteinylglycine dipeptidase, EC 3.4.11.1, 3.4.11.2, 3.4.11.23
   H2O + Cys-Gly <-> Glycine + L-Cysteine  (cytosol)
   Genes: 1051652_._3_._peg_._1211 or (1051652_._3_._peg_._1897 or 1051652_._3_._peg_._412)

2. L-Glutamate:L-cysteine gamma-ligase (ADP-forming), EC 6.3.2.2
   ATP + L-Glutamate + L-Cysteine -> ADP + Phosphate + H+ + gamma-Glutamylcysteine  (cytosol)
   Genes: 1051652_._3_._peg_._1381 or 1051652_._3_._peg_._1382

3. glutathione gamma-glutamylaminopeptidase, EC 2.3.2.2, 3.4.19.13
   L-Glutamate + Cys-Gly -> H2O + GSH  (cytosol)

4. Glutathione:hydrogen-peroxide oxidoreductase, EC 1.11.1.9
   H2O2 + 2 GSH -> 2 H2O + Oxidized glutathione  (cytosol)
   Genes: 1051652_._3_._peg_._966 or 1051652_._3_._peg_._966

5. Thiosulfate:thiol sulfurtransferase, EC 2.8.1.3
   2 GSH + H2S2O3 <-> H+ + Sulfite + Oxidized glutathione + H2S  (cytosol)
   Genes: 1051652_._3_._peg_._1495